trehalose degradation IV in an organism or community that the file does not name
Subsystem of Oscillatoria-nigro-viridis (paromita98/RECONSTRUCTION-OF-GENOME-SCALE-METABOLIC-MODEL), a genome-scale metabolic model of an organism or community that the file does not name. It holds 3 reactions.

- D-Glucose + ATP -> H+ + ADP + D-glucose-6-phosphate in the cytosol. ATP:D-glucose 6-phosphotransferase (EC 2.7.1.1, 2.7.1.2), no gene assigned. KEGG R00299; MetaNetX MNXR100612.
- ATP + beta-D-Glucose -> H+ + ADP + beta-D-Glucose 6-phosphate in the cytosol. ATP:beta-D-glucose 6-phosphotransferase (EC 2.7.1.1, 2.7.1.2), no gene assigned. KEGG R01600; MetaNetX MNXR107081.
- ATP + ALPHA-D-GLUCOSE -> H+ + ADP + 6-O-phosphonato-alpha-D-glucopyranose in the cytosol. ATP:alpha-D-glucose 6-phosphotransferase (EC 2.7.1.1, 2.7.1.2), no gene assigned.